Pyrimidine metabolism in Homo sapiens
Subsystem of Generic genome-scale metabolic model of Homo sapiens (QuantitativeBiology/ai-hackathon-humangem), a genome-scale metabolic model of Homo sapiens. It holds 76 reactions and 63 genes.

1. 2-Deoxyguanosine 5-Triphosphate Pyrophosphohydrolase, EC 3.6.1.9
   dGTP + H2O → dGMP + H+ + PPi  (extracellular)
   Genes: ITPA
   Evidence: PMID 15652174, 16752921, 17095758

2. DTTP Nucleotidohydrolase, EC 3.6.1.39
   dTTP + H2O ⇌ dTDP + H+ + Pi  (extracellular)
   Genes: ENTPD1 or ENTPD3 or ENTPD8
   Evidence: PMID 1320895, 6097526, 6297538

3. DTDP Diphosphohydrolase, EC 3.6.1.5
   dTDP + H2O ⇌ dTMP + H+ + Pi  (extracellular)
   Genes: ENTPD1 or ENTPD3 or ENTPD8
   Evidence: PMID 15652174, 16752921, 17095758

4. (R)-3-Amino-2-methylpropanoate:pyruvate aminotransferase, EC 2.6.1.40
   2-methyl-3-oxopropanoate + alanine → D-3-amino-isobutanoate + pyruvate  (mitochondria)
   Genes: AGXT2
   Evidence: PMID 5773299 Closed in the default model.

5. NADPH:oxidized-thioredoxin oxidoreductase, EC 1.8.1.9
   H+ + NADPH + oxidized thioredoxin → NADP+ + thioredoxin  (cytosol)
   Genes: TXNRD3 or TXNRD1
   Evidence: PMID 10462449, 11060283, 15110392

6. ATP:UMP phosphotransferase, EC 2.7.4.14, 2.7.4.4
   ADP + UDP ⇌ ATP + UMP  (cytosol)
   Genes: CMPK1
   Evidence: PMID 10462544, 11912132, 132087, 7581800, 8867780

7. uridine 5'-monophosphate phosphohydrolase, EC 3.1.3.5
   H2O + UMP → Pi + uridine  (cytosol)
   Genes: NT5C2 or NT5C1A or NT5C3A or NT5C or NT5E or NT5C3B or NT5C1B or NT5M

8. uridine/cytidine kinase (ITP), EC 2.7.1.48
   ITP + uridine → H+ + IDP + UMP  (cytosol)
   Genes: UCK1 or UCK2

9. uridine:phosphate alpha-D-ribosyltransferase, EC 2.4.2.3
   Pi + uridine ⇌ ribose-1-phosphate + uracil  (cytosol)
   Genes: UPP2 or UPP1
   Evidence: PMID 8339277

10. UMP:diphosphate phospho-alpha-D-ribosyltransferase, EC 2.4.2.9
   PRPP + uracil → PPi + UMP  (cytosol)
   Genes: UPRT

11. uracil hydro-lyase (adding D-ribose 5-phosphate, EC 4.2.1.70
   H2O + pseudouridine-5-phosphate ⇌ ribose-5-phosphate + uracil  (cytosol)
   Genes: RPUSD4

12. ATP:uridine 5'-phosphotransferase, EC 2.7.1.48
   ATP + uridine → ADP + H+ + UMP  (cytosol)
   Genes: UCK1 or UCK2 or UCKL1
   Evidence: PMID 11306702, 9923963

13. uridine/cytidine kinase (dUTP), EC 2.7.1.48
   dUTP + uridine → dUDP + H+ + UMP  (cytosol)
   Genes: UCK1 or UCK2 or UCKL1
   Evidence: PMID 11306702, 11494055, 64250, 9923963

14. ATP:dUDP phosphotransferase, EC 2.7.4.6
   ADP + dUTP ⇌ ATP + dUDP  (cytosol)
   Genes: NME3 or NME4 or NME7 or NME6 or NME1 or NME2
   Evidence: PMID 132087

15. ATP:CDP phosphotransferase, EC 2.7.4.6
   ADP + CTP ⇌ ATP + CDP  (mitochondria)
   Genes: NME3 or NME4 or NME6 or NME1 or NME2
   Evidence: PMID 132087

16. HCO3-:L-glutamine amido-ligase (ADP-forming, carbamate-phosphorylating), EC 6.3.5.5
   2 ATP + glutamine + H2O + HCO3- → 2 ADP + carbamoyl-phosphate + glutamate + 2 H+ + Pi  (cytosol)
   Genes: CAD
   Evidence: PMID 2472341, 29209, 8089153

17. carbamoyl-phosphate:L-aspartate carbamoyltransferase, EC 2.1.3.2
   H+ + N-carbamoyl-L-aspartate + Pi ⇌ aspartate + carbamoyl-phosphate  (cytosol)
   Genes: CAD
   Evidence: PMID 13319326, 29209

18. UDP phosphohydrolase, EC 3.6.1.5, 3.6.1.6
   H2O + UDP → H+ + Pi + UMP  (endoplasmic reticulum)
   Genes: ENTPD2 or ENTPD1 or ENTPD3 or CANT1 or ENTPD5 or ENTPD8 or ENTPD4 or ENTPD6
   Evidence: PMID 10858452

19. UDP phosphohydrolase, EC 3.6.1.5, 3.6.1.6
   H2O + UDP → H+ + Pi + UMP  (extracellular)
   Genes: ENTPD2 or ENTPD1 or ENTPD3 or CANT1 or ENTPD5 or ENTPD8 or ENTPD4 or ENTPD6
   Evidence: PMID 10858452

20. UDP-glucose glucophosphohydrolase, EC 3.6.1.8, 3.6.1.9, 3.6.1.45
   H2O + UDP-glucose → glucose-1-phosphate + 2 H+ + UMP  (cytosol)
   Genes: NUDT14 or ENPP1
   Evidence: PMID 11579996, 11946484, 12429023, 12846830, 1315502, 2822037, 2848456, 3001038, 4403504, 7532398, 7860751, 8001561

21. cytidine-5'-monophosphate phosphohydrolase, EC 3.1.3.5
   CMP + H2O → cytidine + Pi  (cytosol)
   Genes: ACP3 or NT5C2 or NT5C1A or NT5C3A or NT5E or NT5C3B or NT5C1B
   Evidence: PMID 7479738

22. GTP:cytidine 5'-phosphotransferase, EC 2.7.1.-
   cytidine + GTP → CMP + GDP + H+  (cytosol)

23. Cytidine aminohydrolase, EC 3.5.4.5
   cytidine + H2O → NH3 + uridine  (cytosol)
   Genes: AICDA or CDA or APOBEC4
   Evidence: PMID 17066440, 17560270, 17640070, 17672864, 18306229

24. uridine/cytidine kinase (cytidine), EC 2.7.1.48
   cytidine + dUTP → CMP + dUDP + H+  (cytosol)
   Genes: UCK2 or UCKL1
   Evidence: PMID 11306702, 9923963

25. cytidine-5'-monophosphate phosphohydrolase, EC 3.1.3.5
   CMP + H2O → cytidine + Pi  (extracellular)
   Genes: ACP3 or NT5C2 or NT5C1A or NT5C3A or NT5E or NT5C3B or RBAK or NT5C1B
   Evidence: PMID 7479738

26. CTP phosphohydrolase, EC 3.6.1.5
   CTP + H2O → CDP + H+ + Pi  (extracellular)
   Genes: ENTPD1 or ENTPD3 or ENTPD8
   Evidence: PMID 15652174, 16752921, 17095758

27. CDP phosphohydrolase, EC 3.6.1.5
   CDP + H2O → CMP + H+ + Pi  (extracellular)
   Genes: ENTPD1 or ENTPD3 or ENTPD8
   Evidence: PMID 15652174, 16752921, 17095758

28. UTP:pyruvate 2-O-phosphotransferase, EC 2.7.1.40
   H+ + PEP + UDP → pyruvate + UTP  (cytosol)
   Genes: PKM or PKLR
   Evidence: PMID 1009117, 7154942

29. pyruvate kinase (dTDP), EC 2.7.1.40
   dTDP + H+ + PEP ⇌ dTTP + pyruvate  (cytosol)
   Genes: PKM or PKLR
   Evidence: PMID 8967971, 10585400

30. ATP:dTDP phosphotransferase, EC 2.7.4.6
   ADP + dTTP ⇌ ATP + dTDP  (cytosol)
   Genes: NME3 or NME4 or NME7 or NME6 or NME1 or NME2
   Evidence: PMID 132087

31. ATP:dTMP phosphotransferase, EC 2.7.4.12, 2.7.4.9
   ADP + dTDP ⇌ ATP + dTMP  (cytosol)
   Genes: DTYMK
   Evidence: PMID 8845311

32. thymidylate 5'-phosphohydrolase, EC 3.1.3.5, 3.1.3.35
   dTMP + H2O → Pi + thymidine  (cytosol)
   Genes: ACP3 or NT5C2 or NT5C1A or NT5C3A or NT5C or NT5E or NT5C3B or RBAK or NT5C1B or NT5M
   Evidence: PMID 14235544, 15262124, 15990964

33. nucleoside-diphosphate kinase (dADP), EC 2.7.4.6
   dADP + dTTP ⇌ dATP + dTDP  (cytosol)
   Genes: NME3 or NME4 or NME7 or NME6 or NME1 or NME2
   Evidence: PMID 3026468

34. ATP:UDP phosphotransferase, EC 2.7.4.6
   ADP + UTP ⇌ ATP + UDP  (cytosol)
   Genes: NME3 or NME4 or NME6 or NME1 or NME2
   Evidence: PMID 132087

35. UTP:ammonia ligase (ADP-forming), EC 6.3.4.2
   ATP + NH3 + UTP → ADP + CTP + H+ + Pi  (cytosol)
   Genes: CTPS2 or CTPS1
   Evidence: PMID 10064135, 7695960, 8365402, 932036

36. ATP:CDP phosphotransferase, EC 2.7.4.6
   ADP + CTP ⇌ ATP + CDP  (cytosol)
   Genes: NME3 or NME4 or NME6 or NME1 or NME2
   Evidence: PMID 132087

37. UTP:L-glutamine amido-ligase (ADP-forming), EC 6.3.4.2
   ATP + glutamine + H2O + UTP → ADP + CTP + glutamate + 2 H+ + Pi  (cytosol)
   Genes: CTPS2 or CTPS1
   Evidence: PMID 16820675, 932036

38. uridine triphosphate pyrophosphohydrolase, EC 3.6.1.9
   H2O + UTP → H+ + PPi + UMP  (extracellular)
   Evidence: PMID 15652174, 16752921, 17095758

39. 5,6-Dihydrouracil:NADP+ oxidoreductase, EC 1.3.1.2
   5,6-Dihydrouracil + NADP+ → H+ + NADPH + uracil  (cytosol)
   Genes: DPYD
   Evidence: PMID 15450176, 8429016 Closed in the default model.

40. 5,6-Dihydrouracil amidohydrolase, EC 3.5.2.2
   5,6-Dihydrouracil + H2O → 3-ureidopropionate + H+  (cytosol)
   Genes: DPYS
   Evidence: PMID 2827580 Closed in the default model.

41. 5,6-dihydrothymine:NAD+ oxidoreductase, EC 1.3.1.2
   H+ + NADH + thymine → dihydrothymine + NAD+  (cytosol)
   Genes: DPYD
   Evidence: PMID 1260500, 8615641 Closed in the default model.

42. (R)-5,6-dihydrothymine amidohydrolase, EC 3.5.2.2
   dihydrothymine + H2O → 3-ureidoisobutyrate + H+  (cytosol)
   Genes: DPYS
   Evidence: PMID 17065093 Closed in the default model.

43. (R)-3-ureidoisobutyrate amidohydrolase, EC 3.5.1.6
   3-ureidoisobutyrate + H+ + H2O → CO2 + D-3-amino-isobutanoate + NH3  (cytosol)
   Genes: UPB1
   Evidence: PMID 10542323, 3678231, 11508704, 5773299 Closed in the default model.

44. 5,6-dihydrothymine:NAD+ oxidoreductase, EC 1.3.1.2
   H+ + NADH + thymine → dihydrothymine + NAD+  (mitochondria)
   Genes: DPYD
   Evidence: PMID 1260500, 8615641 Closed in the default model.

45. 5,6-Dihydrothymine:NADP+ oxidoreductase, EC 1.3.1.2
   H+ + NADPH + thymine → dihydrothymine + NADP+  (cytosol)
   Genes: DPYD
   Evidence: PMID 15450176 Closed in the default model.

46. thymidine:phosphate deoxy-alpha-D-ribosyltransferase, EC 2.4.2.1, 2.4.2.4
   2-deoxy-D-ribose-1-phosphate + thymine → Pi + thymidine  (cytosol)
   Genes: TYMP
   Evidence: PMID 15262124, 15990964 Closed in the default model.

47. (S)-dihydroorotate:NAD+ oxidoreductase, EC 1.3.5.2, 1.3.1.14
   (S)-dihydroorotate + FMN ⇌ orotate + FMNH2  (cytosol)
   Genes: DHODH
   Evidence: PMID 184741, 199900, 216313, 2540819, 3733756, 6186531, 7196415, 8925840, 9179295

48. Orotidine-5'-phosphate:diphosphate phospho-alpha-D-ribosyl-transferase, EC 2.4.2.10
   orotate + PRPP → orotidine-5-phosphate + PPi  (cytosol)
   Genes: UMPS
   Evidence: PMID 6338005

49. orotidine-5'-phosphate carboxy-lyase (UMP-forming), EC 4.1.1.23
   H+ + orotidine-5-phosphate → CO2 + UMP  (cytosol)
   Genes: UMPS
   Evidence: PMID 856170, 8631878, 9042911

50. (S)-dihydroorotate amidohydrolase, EC 3.5.2.3
   (S)-dihydroorotate + H2O ⇌ H+ + N-carbamoyl-L-aspartate  (cytosol)
   Genes: CAD
   Evidence: PMID 2903106, 4831620

51. ATP:dCDP phosphotransferase, EC 2.7.4.6
   ADP + dCTP ⇌ ATP + dCDP  (cytosol)
   Genes: NME3 or NME4 or NME7 or NME6 or NME1 or NME2
   Evidence: PMID 11768308, 2546816, 2832402

52. ATP:dCMP phosphotransferase, EC 2.7.4.14
   ADP + dCDP ⇌ ATP + dCMP  (cytosol)
   Genes: CMPK1
   Evidence: PMID 10462544, 11912132

53. 2'-deoxycytidine 5'-monophosphate phosphohydrolase, EC 3.1.3.5
   dCMP + H2O → deoxycytidine + Pi  (cytosol)
   Genes: ACP3 or NT5C2 or NT5C1A or NT5C3A or NT5C or NT5E or NT5C3B or RBAK or NT5C1B
   Evidence: PMID 11690631, 17405878, 6284244, 7999131

54. ATP:deoxycitidine 5'-phosphotransferase, EC 2.7.1.74
   ATP + deoxycytidine → ADP + dCMP + H+  (cytosol)
   Genes: DCK
   Evidence: PMID 12036920, 1657002, 213049, 8399394, 9342341, 9593124

55. deoxycytidine aminohydrolase, EC 3.5.4.5
   deoxycytidine + H2O → deoxyuridine + NH3  (cytosol)
   Genes: AICDA or CDA

56. thymidine kinase (deoxyuridine), EC 2.7.1.21
   deoxyuridine + dGTP → dGDP + dUMP + H+  (cytosol)
   Evidence: PMID 11812127

57. 2'-deoxyuridine 5'-monophosphate phosphohydrolase, EC 3.1.3.-
   dUMP + H2O → deoxyuridine + Pi  (cytosol)
   Genes: NT5C or NT5M

58. 5,10-Methylenetetrahydrofolate:dUMP C-methyltransferase, EC 2.1.1.45
   5,10-methylene-THF + dUMP → dihydrofolate + dTMP  (cytosol)
   Genes: TYMS
   Evidence: PMID 15375535, 15992031, 34155, 3567221, 8621617

59. dCTP aminohydrolase, EC 3.5.4.13
   dCTP + H2O → dUTP + NH3  (cytosol)

60. DUTP Diphosphatase
   dUTP + H2O → dUMP + H+ + PPi  (cytosol)

61. ATP:dUDP phosphotransferase, EC 2.7.4.6
   ATP + dUDP → ADP + dUTP  (mitochondria)
   Genes: NME3 or NME4 or NME7 or NME6 or NME1 or NME2
   Evidence: PMID 132087

62. dUTP nucleotidohydrolase, EC 3.6.1.23, 3.6.1.9
   dUTP + H2O → dUMP + H+ + PPi  (mitochondria)
   Genes: DUT
   Evidence: PMID 8631816

63. 2'-deoxyuridine 5'-triphosphate:oxydized-thioredoxin 2'-oxidoreductase, EC 1.17.4.1
   dUTP + H2O + oxidized thioredoxin ⇌ thioredoxin + UTP  (mitochondria)
   Genes: (RRM2B and TXN2 and RRM1 and RRM2) or (RRM2B and TXN and RRM1 and RRM2)
   Evidence: PMID 6997299, 8483833

64. 2'-deoxyadenosine 5'-diphosphate:oxidized-thioredoxin 2'-oxidoreductase, EC 1.17.4.1
   dADP + H2O + mitooxidized thioredoxin → ADP + mitothioredoxin  (mitochondria)
   Genes: (RRM2B and TXN2 and RRM1 and RRM2) or (RRM2B and TXN and RRM1 and RRM2)
   Evidence: PMID 5553404, 5671058

65. NADPH:oxidized-thioredoxin oxidoreductase, EC 1.8.1.9
   H+ + mitooxidized thioredoxin + NADPH → mitothioredoxin + NADP+  (mitochondria)
   Genes: TXNRD2 or TXNRD3 or TXNRD1
   Evidence: PMID 5553404, 5671058

66. nucleoside-diphosphate kinase (dADP), EC 2.7.4.6
   dADP + dTTP ⇌ dATP + dTDP  (mitochondria)
   Genes: NME3 or NME4 or NME7 or NME6 or NME1 or NME2
   Evidence: PMID 3026468

67. deoxythymidylate kinase (dADP), EC 2.7.4.9
   dADP + dTDP ⇌ dATP + dTMP  (mitochondria)
   Genes: DTYMK
   Evidence: PMID 8024690

68. thymidylate 5'-phosphohydrolase, EC 3.1.3.5, 3.1.3.35
   dTMP + H2O → Pi + thymidine  (mitochondria)
   Genes: ACP3 or NT5C3A or NT5C or NT5E or NT5C1B or NT5M
   Evidence: PMID 14235544, 15262124, 15990964

69. DTMP Kinase in Mitochondria, EC 2.7.4.9
   ATP + dTMP → ADP + dTDP  (mitochondria)
   Genes: DTYMK
   Evidence: PMID 17403938

70. nucleoside-diphosphate kinase (dADP), EC 2.7.4.6
   dADP + dTTP ⇌ dATP + dTDP  (nucleus)
   Genes: NME3 or NME4 or NME7 or NME6 or NME1 or NME2
   Evidence: PMID 3026468

71. deoxythymidylate kinase (dADP), EC 2.7.4.9
   dADP + dTDP ⇌ dATP + dTMP  (nucleus)
   Genes: DTYMK
   Evidence: PMID 8024690

72. 2'-deoxyuridine 5'-triphosphate:oxydized-thioredoxin 2'-oxidoreductase, EC 1.17.4.1
   thioredoxin + UTP → dUTP + H2O + oxidized thioredoxin  (nucleus)
   Genes: (RRM2B and TXN2 and RRM1 and RRM2) or (RRM2B and TXN and RRM1 and RRM2)
   Evidence: PMID 6997299, 8483833

73. thymidine kinase (deoxyuridine), EC 2.7.1.21
   deoxyuridine + dGTP → dGDP + dUMP + H+  (mitochondria)
   Genes: TK2
   Evidence: PMID 11812127

74. 2'-deoxyguanosine 5'-diphosphate:oxidized-thioredoxin 2'-oxidoreductase, EC 1.17.4.1
   dGDP + H2O + mitooxidized thioredoxin → GDP + mitothioredoxin  (mitochondria)
   Genes: (RRM2B and TXN2 and RRM1 and RRM2) or (RRM2B and TXN and RRM1 and RRM2)
   Evidence: PMID 5553404, 5671058

75. 2-deoxy-D-ribose-1-phosphate hydrolysis
   2-deoxy-D-ribose-1-phosphate + H2O → deoxyribose + Pi  (cytosol)

76. Cytosine aminohydrolase
   cytosine + H2O → NH3 + uracil  (cytosol)